One subsystem of Arnold2014_WT_Cntl_Loopless_Cyclic_D0 (HAHerrmann/FluxSamplingCol0Fum2), a genome-scale metabolic model of Arabidopsis thaliana: 5 reactions and 16 genes.

1. iCit dehydrogenase, EC 1.1.1.41
   Isocitrate + NAD+ -> NADH + CO2, carbon dioxide + alpha-Ketoglutarate, 2-Oxoglutarate  (mitochondrion)
   Genes: (IDH1 [AT4G35260] or IDH2 [AT2G17130] or IDH-III [AT4G35650]) and (IDH-V [AT5G03290] or IDH-VI [AT3G09810]) Closed in the default model.

2. KG dehydrogenase, EC 1.2.4.2
   Lipoamide + alpha-Ketoglutarate, 2-Oxoglutarate + H+, proton -> CO2, carbon dioxide + Succinyldihydrolipoamide  (mitochondrion)
   Genes: 2*(AT5G65750 or AT3G55410)

3. DHL succinyltransferase, EC 2.3.1.61
   CoA + Succinyldihydrolipoamide -> Dihydrolipoamide + Succinyl-CoA  (mitochondrion)
   Genes: 3*(AT5G55070 or AT4G26910)

4. SCA-CoA ligase, EC 6.2.1.5
   Succinyl-CoA + ADP + Orthophosphate -> Succinate + ATP + CoA  (mitochondrion)
   Genes: (AT5G08300 or AT5G23250) and AT2G20420

5. Fum hydratase, EC 4.2.1.2
   H2O, water + Fumarate -> Malate  (mitochondrion)
   Genes: FUM1 [AT2G47510] or FUM2 [AT5G50950] Closed in the default model.

Subsystem: tricarboxylic acid cycle